SRR9219860.asm1 (Gibbons-Lab/2021_microbiome_course_data): Folate biosynthesis
Organism: an organism or community that the file does not name
5 reactions and 5 genes.
The model file names no subsystems; reactions are grouped by the subsystem or pathway that their identifiers have in BiGG, VMH, KEGG or MetaCyc, so a group may be only a fragment of its pathway.

1. Dihydrofolate:NAD+ oxidoreductase, EC 1.5.1.3
   Folate + H+ + Nicotinamide adenine dinucleotide - reduced => 7,8-Dihydrofolate + Nicotinamide adenine dinucleotide  (cytosol)
   Genes: k141_1056_170 or k141_1825_227

2. Dihydroneopterin aldolase
   Dihydroneopterin => 2 Amino 4 hydroxy 6 hydroxymethyl 7 8 dihydropteridine + Glycolaldehyde  (cytosol)
   Genes: k141_1056_445 or k141_1825_317

3. Dihydropteroate synthase
   2 Amino 4 hydroxy 6 hydroxymethyl 7 8 dihydropteridine + 4-Aminobenzoate => Dihydropteroate + H2O  (cytosol)
   Genes: k141_1364_90

4. 5,6,7,8-Tetrahydrofolate:NAD+ oxidoreductase, EC 1.5.1.3
   Folate + 2 H+ + 2 Nicotinamide adenine dinucleotide - reduced => 2 Nicotinamide adenine dinucleotide + 5,6,7,8-Tetrahydrofolate  (cytosol)
   Genes: k141_1056_170 or k141_1825_227

5. 5,6,7,8-Tetrahydrofolate:NADP+ oxidoreductase, EC 1.5.1.3
   Folate + 2 H+ + 2 Nicotinamide adenine dinucleotide phosphate - reduced => 2 Nicotinamide adenine dinucleotide phosphate + 5,6,7,8-Tetrahydrofolate  (cytosol)
   Genes: k141_1056_170 or k141_1825_227

Genes: k141_1056_170, k141_1825_227, k141_1056_445, k141_1825_317, k141_1364_90